Pathway: Biosynthesis of secondary metabolites - Solanum dulcamara (climbing nightshade) (part 3 of 5)
KEGG pathway sdul01110
Organism: Solanum dulcamara (climbing nightshade) (Eukaryotes > Plants > Eudicots > Nightshade family)
Projected from a reference pathway through KEGG orthologs, so not all of it need apply to this organism.

[Melatonin biosynthesis, plants, tryptophan => serotonin => melatonin (module M00936, partly present)]
4) N-Acetylserotonin <=> Melatonin. S-Adenosyl-L-methionine + N-Acetylserotonin <=> S-Adenosyl-L-homocysteine + Melatonin (R03130, EC 2.1.1.4). Catalysed by caffeic acid 3-O-methyltransferase / acetylserotonin O-methyltransferase / flavone 3'-O-methyltransferase: 129877139, 129894354, 129900050, 129900634, 129900817; acetylserotonin O-methyltransferase, plant: 129870561, 129871597, 129873876.

[Flavanone biosynthesis, p-coumaroyl-CoA => liquiritigenin (module M00940, partly present)]
1) p-Coumaroyl-CoA <=> Isoliquiritigenin. p-Coumaroyl-CoA + 3 Malonyl-CoA + NADPH + H+ <=> Isoliquiritigenin + 4 CoA + 3 CO2 + NADP+ + H2O (R06568, EC 2.3.1.170). Catalysed by chalcone synthase: 129877996, 129880948, 129882865, 129883237, 129890190, 129895391.
2) Isoliquiritigenin <=> Liquiritigenin (R06556, EC 5.5.1.6). Catalysed by chalcone isomerase: 129877725, 129880027, 129880029.

[Further reactions]
trans,trans-Farnesyl diphosphate <=> Presqualene diphosphate. 2 trans,trans-Farnesyl diphosphate <=> Diphosphate + Presqualene diphosphate (R00702, EC 2.5.1.21). Catalysed by farnesyl-diphosphate farnesyltransferase: 129876407, 129876578, 129876883, 129885406.
Presqualene diphosphate <=> Squalene. Presqualene diphosphate + NADPH + H+ <=> Diphosphate + Squalene + NADP+ (R02872, EC 2.5.1.21). Catalysed by farnesyl-diphosphate farnesyltransferase: 129876407, 129876578, 129876883, 129885406.
Squalene <=> (S)-2,3-Epoxysqualene. Squalene + Oxygen + [Reduced NADPH---hemoprotein reductase] <=> (S)-2,3-Epoxysqualene + [Oxidized NADPH---hemoprotein reductase] + H2O (R02874, EC 1.14.14.17). Catalysed by squalene monooxygenase: 129873969, 129902522.
Lanosterol <=> 4,4-Dimethyl-5alpha-cholesta-8,14,24-trien-3beta-ol. Lanosterol + 3 [Reduced NADPH---hemoprotein reductase] + 3 Oxygen <=> 4,4-Dimethyl-5alpha-cholesta-8,14,24-trien-3beta-ol + Formate + 3 [Oxidized NADPH---hemoprotein reductase] + 4 H2O (R05640, EC 1.14.14.154). Catalysed by sterol 14alpha-demethylase: 129887944.
4,4-Dimethyl-5alpha-cholesta-8,14,24-trien-3beta-ol <=> 14-Demethyllanosterol. 14-Demethyllanosterol + NADP+ <=> 4,4-Dimethyl-5alpha-cholesta-8,14,24-trien-3beta-ol + NADPH + H+ (R05639, EC 1.3.1.70). Catalysed by Delta14-sterol reductase: 129882094.
Zymosterol <=> Fecosterol. S-Adenosyl-L-methionine + Zymosterol <=> S-Adenosyl-L-homocysteine + Fecosterol (R04427, EC 2.1.1.41). Catalysed by sterol 24-C-methyltransferase: 129886986.
Isopentenyl phosphate <=> Isopentenyl diphosphate. ATP + Isopentenyl phosphate <=> ADP + Isopentenyl diphosphate (R10093, EC 2.7.4.26). Catalysed by isopentenyl phosphate kinase: 129870538.
(S)-2,3-Epoxysqualene <=> beta-Amyrin (R06469, EC 5.4.99.39). Catalysed by beta-amyrin synthase: 129870822.
beta-Amyrin <=> Oleanolic acid. beta-Amyrin + 3 Oxygen + 3 [Reduced NADPH---hemoprotein reductase] <=> Oleanolic acid + 3 [Oxidized NADPH---hemoprotein reductase] + 4 H2O (R10924, EC 1.14.14.126). Catalysed by beta-amyrin 28-monooxygenase: 129874825, 129880602, 129893123, 129898820, 129903207, 129903413, 129903466.
(+)-Pinoresinol <=> Lariciresinol. Lariciresinol + NADP+ <=> (+)-Pinoresinol + NADPH + H+ (R10225, EC 1.23.1.1). Catalysed by pinoresinol/lariciresinol reductase: 129881689, 129900339, 129901055.
Lariciresinol <=> Secoisolariciresinol. Secoisolariciresinol + NADP+ <=> Lariciresinol + NADPH + H+ (R10226, EC 1.23.1.2). Catalysed by pinoresinol/lariciresinol reductase: 129881689, 129900339, 129901055.
4-Hydroxybenzoate + all-trans-Polyprenyl diphosphate <=> 4-Hydroxy-3-polyprenylbenzoate. all-trans-Polyprenyl diphosphate + 4-Hydroxybenzoate <=> 4-Hydroxy-3-polyprenylbenzoate + Diphosphate (R05000, EC 2.5.1.39). Catalysed by 4-hydroxybenzoate polyprenyltransferase: 129893864.
2-Methoxy-6-all-trans-polyprenyl-1,4-benzoquinol <=> 5-Methoxy-2-methyl-3-(all-trans-polyprenyl)benzene-1,4-diol. S-Adenosyl-L-methionine + 2-Methoxy-6-all-trans-polyprenyl-1,4-benzoquinol <=> S-Adenosyl-L-homocysteine + 5-Methoxy-2-methyl-3-(all-trans-polyprenyl)benzene-1,4-diol (R09737, EC 2.1.1.201). Catalysed by 2-methoxy-6-polyprenyl-1,4-benzoquinol methylase: 129886871.
3,4-Dihydroxy-L-phenylalanine <=> 4,5-seco-Dopa. 3,4-Dihydroxy-L-phenylalanine + Oxygen <=> 4,5-seco-Dopa (R08836, EC 1.13.11.-). Catalysed by 4,5-DOPA dioxygenase extradiol: 129886760, 129904019.
Indoleglycerol phosphate <=> Indole. Indoleglycerol phosphate <=> Indole + D-Glyceraldehyde 3-phosphate (R02340, EC 4.2.1.20). Catalysed by tryptophan synthase alpha chain: 129886244; tryptophan synthase beta chain: 129876346, 129876658, 129876675; tryptophan synthase beta chain: 129882180.
Formononetin <=> 2'-Hydroxyformononetin. Formononetin + [Reduced NADPH---hemoprotein reductase] + Oxygen <=> 2'-Hydroxyformononetin + [Oxidized NADPH---hemoprotein reductase] + H2O (R06560, EC 1.14.14.89, 1.14.14.90). Catalysed by isoflavone/4'-methoxyisoflavone 2'-hydroxylase: 129873799.
Canthaxanthin <=> Phoenicoxanthin. Canthaxanthin + 2 Reduced ferredoxin + H+ + Oxygen <=> Phoenicoxanthin + 2 Oxidized ferredoxin + H2O (R07568, EC 1.14.15.24). Catalysed by beta-carotene 3-hydroxylase: 129896548, 129900830.
Phoenicoxanthin <=> Astaxanthin. Phoenicoxanthin + 2 Reduced ferredoxin + H+ + Oxygen <=> Astaxanthin + 2 Oxidized ferredoxin + H2O (R07572, EC 1.14.15.24). Catalysed by beta-carotene 3-hydroxylase: 129896548, 129900830.
L-Arogenate <=> L-Phenylalanine. L-Arogenate <=> L-Phenylalanine + H2O + CO2 (R00691, EC 4.2.1.51, 4.2.1.91). Catalysed by arogenate/prephenate dehydratase: 129873836, 129900367, 129902532, 129903926.
L-Glutamate + L-Cysteine => gamma-L-Glutamyl-L-cysteine. ATP + L-Glutamate + L-Cysteine <=> ADP + Orthophosphate + gamma-L-Glutamyl-L-cysteine (R00894, EC 6.3.2.2). Catalysed by glutamate---cysteine ligase: 129890049.
(S)-2,3-Epoxysqualene <=> Lupeol (R06466, EC 5.4.99.41). Catalysed by lupeol synthase: 129892499.
beta-Sitosterol <=> Stigmasterol. beta-Sitosterol + NADPH + H+ + Oxygen <=> Stigmasterol + NADP+ + 2 H2O (R07489, EC 1.14.19.41). Catalysed by sterol 22-desaturase: 129874504.
24-Methylenecholesterol <=> 24-epi-Campesterol. 24-Methylenecholesterol + NADPH + H+ <=> 24-epi-Campesterol + NADP+ (R11096, EC 1.3.1.-). Catalysed by Delta24-sterol reductase: 129872904, 129875285.
24-epi-Campesterol <=> Brassicasterol. 24-epi-Campesterol + NADPH + H+ + Oxygen <=> Brassicasterol + NADP+ + 2 H2O (R11097, EC 1.14.19.41). Catalysed by sterol 22-desaturase: 129874504.
Campest-4-en-3-one <=> 5alpha-Campestan-3-one. Campest-4-en-3-one + NADPH + H+ <=> 5alpha-Campestan-3-one + NADP+ (R07429, EC 1.3.1.22). Catalysed by steroid 5-alpha-reductase: 129876326, 129881518.
Campestanol <=> 6-Deoxocathasterone. Campestanol + Oxygen + [Reduced NADPH---hemoprotein reductase] <=> 6-Deoxocathasterone + [Oxidized NADPH---hemoprotein reductase] + H2O (R07454, EC 1.14.14.178). Catalysed by steroid 22S-hydroxylase: 129875101; steroid 22S-hydroxylase: 129872791, 129892009.
6-Deoxocathasterone <=> 6-Deoxoteasterone. 6-Deoxocathasterone + Oxygen <=> 6-Deoxoteasterone + H2O (R07448, EC 1.14.-.-). Catalysed by 3-epi-6-deoxocathasterone 23-monooxygenase: 129874352; 3-epi-6-deoxocathasterone 23-monooxygenase: 129896963.
6-Deoxoteasterone <=> 3-Dehydro-6-deoxoteasterone. 6-Deoxoteasterone + [Reduced NADPH---hemoprotein reductase] + Oxygen <=> 3-Dehydro-6-deoxoteasterone + [Oxidized NADPH---hemoprotein reductase] + 2 H2O (R12965, EC 1.14.19.79). Catalysed by 3beta,22alpha-dihydroxysteroid 3-dehydrogenase: 129899171.
6-Oxocampestanol <=> Cathasterone. 6-Oxocampestanol + Oxygen + NADPH <=> Cathasterone + NADP+ + H2O (R07430, EC 1.14.13.-). Catalysed by steroid 22S-hydroxylase: 129875101.
Cathasterone <=> Teasterone. Cathasterone + Oxygen + Reduced acceptor <=> Teasterone + H2O + Acceptor (R07431, EC 1.14.-.-). Catalysed by 3-epi-6-deoxocathasterone 23-monooxygenase: 129874352; 3-epi-6-deoxocathasterone 23-monooxygenase: 129896963.
Typhasterol <=> Castasterone. Typhasterol + NADPH + H+ + Oxygen <=> Castasterone + NADP+ + H2O (R07470, EC 1.14.-.-). Catalysed by typhasterol/6-deoxotyphasterol 2alpha-hydroxylase: 129895705.
Castasterone <=> Brassinolide. Castasterone + [Reduced NADPH---hemoprotein reductase] + Oxygen <=> Brassinolide + [Oxidized NADPH---hemoprotein reductase] + 2 H2O (R07471, EC 1.14.14.180). Catalysed by brassinosteroid 6-oxygenase / brassinolide synthase: 129874522.
trans,trans-Farnesyl diphosphate <=> ditrans,polycis-Polyprenyl diphosphate. trans,trans-Farnesyl diphosphate + n Isopentenyl diphosphate <=> ditrans,polycis-Polyprenyl diphosphate + n Diphosphate (R05556, EC 2.5.1.87). Catalysed by ditrans,polycis-polyprenyl diphosphate synthase: 129876625, 129891081, 129896496, 129900549, 129900934.
trans,trans-Farnesyl diphosphate <=> Vetispiradiene. trans,trans-Farnesyl diphosphate <=> Vetispiradiene + Diphosphate (R06523, EC 4.2.3.21). Catalysed by vetispiradiene synthase: 129886022, 129886023, 129886026, 129886027, 129886029, 129886031, 129886033, 129886037.
Vetispiradiene <=> Solavetivol. Vetispiradiene + [Reduced NADPH---hemoprotein reductase] + Oxygen <=> Solavetivol + [Oxidized NADPH---hemoprotein reductase] + H2O (R09576, EC 1.14.14.151). Catalysed by premnaspirodiene oxygenase: 129902541, 129902995.
Solavetivol <=> Solavetivone. Solavetivol + [Reduced NADPH---hemoprotein reductase] + Oxygen <=> Solavetivone + [Oxidized NADPH---hemoprotein reductase] + 2 H2O (R09577, EC 1.14.14.151). Catalysed by premnaspirodiene oxygenase: 129902541, 129902995.
trans,trans-Farnesyl diphosphate <=> alpha-Farnesene. trans,trans-Farnesyl diphosphate <=> alpha-Farnesene + Diphosphate (R08696, EC 4.2.3.46). Catalysed by alpha-farnesene synthase: 129872308, 129872311, 129875112, 129895341.
trans,trans-Farnesyl diphosphate <=> S-Farnesyl protein. trans,trans-Farnesyl diphosphate + Protein-cysteine <=> S-Farnesyl protein + Diphosphate (R09844, EC 2.5.1.58). Catalysed by protein farnesyltransferase subunit beta: 129874637; protein farnesyltransferase/geranylgeranyltransferase type-1 subunit alpha: 129898717.
S-Farnesyl protein <=> Protein C-terminal S-farnesyl-L-cysteine. S-Farnesyl protein + H2O <=> Protein C-terminal S-farnesyl-L-cysteine + Peptide (R09845, EC 3.4.24.84). Catalysed by STE24 endopeptidase: 129886540; intramembrane prenyl-peptidase: 129882131.
Protein C-terminal S-farnesyl-L-cysteine <=> Protein C-terminal S-farnesyl-L-cysteine methyl ester. S-Adenosyl-L-methionine + Protein C-terminal S-farnesyl-L-cysteine <=> S-Adenosyl-L-homocysteine + Protein C-terminal S-farnesyl-L-cysteine methyl ester (R04496, EC 2.1.1.100). Catalysed by protein-S-isoprenylcysteine O-methyltransferase: 129871506.
Farnesylcysteine <=> 2-trans,6-trans-Farnesal. Farnesylcysteine + Oxygen + H2O <=> 2-trans,6-trans-Farnesal + L-Cysteine + Hydrogen peroxide (R09562, EC 1.8.3.5, 1.8.3.6). Catalysed by prenylcysteine oxidase / farnesylcysteine lyase: 129880503.
Protein C-terminal S-farnesyl-L-cysteine <=> Protein C-terminal S-farnesyl-L-cysteine methyl ester. Protein C-terminal S-farnesyl-L-cysteine + Methanol <=> Protein C-terminal S-farnesyl-L-cysteine methyl ester + H2O (R09846, EC 3.1.1.-). Catalysed by prenylcysteine alpha-carboxyl methylesterase: 129874475, 129880007.
Lanosterol <=> 4,4-Dimethyl-5alpha-cholesta-8,14,24-trien-3beta-ol. Lanosterol + 6 Reduced ferredoxin + 6 H+ + 3 Oxygen <=> 4,4-Dimethyl-5alpha-cholesta-8,14,24-trien-3beta-ol + Formate + 6 Oxidized ferredoxin + 4 H2O (R12323, EC 1.14.15.36). Catalysed by sterol 14alpha-demethylase: 129887944.
Zymosterol <=> 5alpha-Cholest-8-en-3beta-ol. Zymosterol + NADPH + H+ <=> 5alpha-Cholest-8-en-3beta-ol + NADP+ (R07498, EC 1.3.1.72). Catalysed by Delta24-sterol reductase: 129872904, 129875285.
Acyl-carrier protein + Malonyl-CoA <=> Malonyl-[acyl-carrier protein]. Malonyl-CoA + Acyl-carrier protein <=> CoA + Malonyl-[acyl-carrier protein] (R01626, EC 2.3.1.39). Catalysed by [acyl-carrier-protein] S-malonyltransferase: 129887729.
Acetyl-CoA + Oxaloacetate <=> Citrate. ATP + Citrate + CoA <=> ADP + Orthophosphate + Acetyl-CoA + Oxaloacetate (R00352, EC 2.3.3.8). Catalysed by ATP citrate (pro-S)-lyase: 129880353, 129883590, 129886050, 129887360.
Acetyl-CoA <=> Malonyl-CoA. ATP + Acetyl-CoA + HCO3- <=> ADP + Orthophosphate + Malonyl-CoA (R00742, EC 6.4.1.2). Catalysed by acetyl-CoA carboxylase, biotin carboxylase subunit: 129887964, 129887965; acetyl-CoA carboxylase carboxyl transferase subunit alpha: 129882350, 129886579; acetyl-CoA carboxylase carboxyl transferase subunit beta: accD (33910560); acetyl-CoA carboxylase biotin carboxyl carrier protein: 129881163, 129901179; acetyl-CoA carboxylase / biotin carboxylase 1: 129880177.
Acetaldehyde <=> Acetate. Acetaldehyde + NAD+ + H2O <=> Acetate + NADH + H+ (R00710, EC 1.2.1.3). Catalysed by aldehyde dehydrogenase (NAD+): 129874101, 129874305, 129880324, 129885064, 129889422, 129894284, 129898661; aldehyde dehydrogenase family 7 member A1: 129894245.
Acetate <=> Acetyl-CoA. ATP + Acetate + CoA <=> AMP + Diphosphate + Acetyl-CoA (R00235, EC 6.2.1.1). Catalysed by acetyl-CoA synthetase: 129887976, 129891179; acetate/butyrate---CoA ligase: 129883654, 129887350.
Propanoyl-CoA + Acetyl-CoA <=> 2-Methylacetoacetyl-CoA. Propanoyl-CoA + Acetyl-CoA <=> CoA + 2-Methylacetoacetyl-CoA (R00927, EC 2.3.1.16). Catalysed by acetyl-CoA acyltransferase 1: 129882676, 129883233.
cis-beta-D-Glucosyl-2-hydroxycinnamate <=> cis-2-Hydroxycinnamate. cis-beta-D-Glucosyl-2-hydroxycinnamate + H2O <=> cis-2-Hydroxycinnamate + D-Glucose (R04998, EC 3.2.1.21). Catalysed by beta-glucosidase: 129882936, 129882937, 129882938, 129882939, 129884102, 129884848, 129886930, 129887576, 129893348, 129898860; beta-glucosidase: 129870440, 129886354, 129887631, 129899192, 129899193, 129899194, 129899195, 129899196, 129899197, 129899200, 129899250, 129899572, 129900166, 129900167, 129900171, 129900175, 129900262, 129900805, 129901574, 129902969, 129902996; beta-glucosidase: 129872280, 129892272, 129892712, 129895702, 129895875.
trans-Cinnamate <=> Cinnamoyl-CoA. ATP + trans-Cinnamate + CoA <=> AMP + Diphosphate + Cinnamoyl-CoA (R02255, EC 6.2.1.12). Catalysed by 4-coumarate--CoA ligase: 129872118, 129889662, 129891364, 129894098, 129894609, 129895380, 129895553, 129896250, 129899352, 129902591.
Cinnamoyl-CoA <=> p-Coumaroyl-CoA. Cinnamoyl-CoA + [Reduced NADPH---hemoprotein reductase] + Oxygen <=> p-Coumaroyl-CoA + [Oxidized NADPH---hemoprotein reductase] + H2O (R08815, EC 1.14.14.91). Catalysed by trans-cinnamate 4-monooxygenase: 129880679, 129898545, 129898546.
p-Coumaroyl-CoA <=> p-Coumaroyl quinic acid. p-Coumaroyl-CoA + Quinate <=> CoA + p-Coumaroyl quinic acid (R07432, EC 2.3.1.133). Catalysed by shikimate O-hydroxycinnamoyltransferase: 129870314, 129870545, 129870738, 129870842, 129884433, 129889816, 129890405, 129890491, 129891231, 129891558, 129892461, 129892544, 129892692, 129893156, 129894429, 129895305, 129895328, 129898894, 129899589, 129900151, 129900973, 129902696, 129902989.
p-Coumaroyl quinic acid <=> Chlorogenate. p-Coumaroyl quinic acid + [Reduced NADPH---hemoprotein reductase] + Oxygen <=> Chlorogenate + [Oxidized NADPH---hemoprotein reductase] + H2O (R04342, EC 1.14.14.96). Catalysed by 5-O-(4-coumaroyl)-D-quinate 3'-monooxygenase: 129876173, 129876783, 129876993, 129877011, 129886387, 129887625.
Caffeoyl-CoA <=> Chlorogenate. Caffeoyl-CoA + Quinate <=> CoA + Chlorogenate (R01945, EC 2.3.1.133). Catalysed by shikimate O-hydroxycinnamoyltransferase: 129870314, 129870545, 129870738, 129870842, 129884433, 129889816, 129890405, 129890491, 129891231, 129891558, 129892461, 129892544, 129892692, 129893156, 129894429, 129895305, 129895328, 129898894, 129899589, 129900151, 129900973, 129902696, 129902989.
Caffeoyl-CoA <=> Eriodictyol chalcone. Caffeoyl-CoA + 3 Malonyl-CoA <=> Eriodictyol chalcone + 4 CoA + 3 CO2 (R07988, EC 2.3.1.74). Catalysed by chalcone synthase: 129877996, 129880948, 129882865, 129883237, 129890190, 129895391.
Very-long-chain acyl-CoA + Malonyl-CoA <=> Very-long-chain 3-oxoacyl-CoA. Very-long-chain acyl-CoA + Malonyl-CoA <=> Very-long-chain 3-oxoacyl-CoA + CO2 + CoA (R10825, EC 2.3.1.199). Catalysed by elongation of very long chain fatty acids protein 7: 129879809; 3-ketoacyl-CoA synthase: 129870973, 129873501, 129874173, 129874858, 129874882, 129876965, 129879955, 129881730, 129883071, 129889355, 129889366, 129890821, 129894717, 129895965, 129896013, 129899204, 129900313, 129900560, 129903373, 129904427, 129904689.
Malonyl-CoA <=> Dodecanoyl-[acyl-carrier protein]. Malonyl-CoA + Acetyl-CoA <=> Dodecanoyl-[acyl-carrier protein] (R11671). Catalysed by 3-oxoacyl-[acyl-carrier protein] reductase: 129880449, 129899150, 129899314, 129899322, 129899399; enoyl-[acyl-carrier protein] reductase I: 129877480, 129887781; [acyl-carrier-protein] S-malonyltransferase: 129887729.
Malonyl-CoA <=> 3-Oxoglutarate. 2 Malonyl-CoA + H2O <=> 3-Oxoglutarate + 2 CoA + CO2 (R13516, EC 2.3.1.333). Catalysed by 3-oxoglutarate synthase: 129877996.
4-Hydroxybenzoate + all-trans-Nonaprenyl diphosphate <=> 3-Nonaprenyl-4-hydroxybenzoate. all-trans-Nonaprenyl diphosphate + 4-Hydroxybenzoate <=> Diphosphate + 3-Nonaprenyl-4-hydroxybenzoate (R07273, EC 2.5.1.39). Catalysed by 4-hydroxybenzoate polyprenyltransferase: 129893864.
(9Z,12Z,15Z)-Octadecatrienoic acid <=> 9(S)-HPOT. (9Z,12Z,15Z)-Octadecatrienoic acid + Oxygen <=> 9(S)-HPOT (R07864, EC 1.13.11.12). Catalysed by lipoxygenase: 129880438, 129882560, 129887773, 129887775, 129894099.
9(S)-HPOT <=> 9,10-EOT. 9(S)-HPOT <=> 9,10-EOT + H2O (R07865, EC 4.2.1.92). Catalysed by hydroperoxide dehydratase: 129877764, 129885486, 129903980, 129904260.
9(S)-HPOT <=> 3,6-Nonadienal + 9-Oxononanoic acid. 9(S)-HPOT <=> 9-Oxononanoic acid + 3,6-Nonadienal (R07868). Catalysed by hydroperoxide lyase: 129891841.
(9Z,12Z,15Z)-Octadecatrienoic acid <=> 2(R)-HPOT. (9Z,12Z,15Z)-Octadecatrienoic acid + Oxygen <=> 2(R)-HPOT (R12775, EC 1.13.11.92). Catalysed by fatty acid alpha-dioxygenase: 129874505, 129874769, 129874770, 129874772, 129894155, 129895383.
13(S)-HPOT <=> 3-Hexenal + 12-Oxo-9(Z)-dodecenoic acid. 13(S)-HPOT <=> 12-Oxo-9(Z)-dodecenoic acid + 3-Hexenal (R07870). Catalysed by hydroperoxide lyase: 129891841.
3-Hexenal <=> 3-Hexenol. 3-Hexenal + NADH + H+ <=> 3-Hexenol + NAD+ (R10783, EC 1.1.1.1). Catalysed by alcohol dehydrogenase class-P: 129877654, 129899587, 129902422.
Mandelonitrile <=> Hydrogen cyanide. Mandelonitrile <=> Hydrogen cyanide + Benzaldehyde (R01767, EC 4.1.2.10). Catalysed by (R)-mandelonitrile lyase: 129896937.
L-Cysteine + Hydrogen cyanide <=> 3-Cyano-L-alanine. L-Cysteine + Hydrogen cyanide <=> Hydrogen sulfide + 3-Cyano-L-alanine (R03524, EC 4.4.1.9). Catalysed by L-3-cyanoalanine synthase/ cysteine synthase: 129877225, 129886555.
3-Cyano-L-alanine <=> L-Aspartate. 3-Cyano-L-alanine + 2 H2O <=> L-Aspartate + Ammonia (R00486, EC 3.5.5.4). Catalysed by beta-cyano-L-alanine hydratase/nitrilase: 129903464.
L-Aspartate <=> Oxaloacetate. L-Aspartate + 2-Oxoglutarate <=> Oxaloacetate + L-Glutamate (R00355, EC 2.6.1.1). Catalysed by aspartate aminotransferase, chloroplastic: 129889088; aspartate aminotransferase, cytoplasmic: 129889434, 129893470; aspartate aminotransferase, mitochondrial: 129877767, 129892425.
Oxaloacetate <=> Phosphoenolpyruvate. ATP + Oxaloacetate <=> ADP + Phosphoenolpyruvate + CO2 (R00341, EC 4.1.1.49). Catalysed by phosphoenolpyruvate carboxykinase (ATP): 129889808, 129904017.
Pyruvate <=> Phosphoenolpyruvate. ATP + Pyruvate <=> ADP + Phosphoenolpyruvate (R00200, EC 2.7.1.40). Catalysed by pyruvate kinase: 129870032, 129876127, 129882081, 129883063, 129885660, 129887444, 129889721, 129894399, 129899335, 129899619.
Pyruvate <=> Acetyl-CoA. Pyruvate + CoA + NAD+ <=> Acetyl-CoA + CO2 + NADH + H+ (R00209, EC 1.2.1.104). Catalysed by pyruvate dehydrogenase E1 component subunit alpha: 129870551, 129870812, 129880264, 129892548; pyruvate dehydrogenase E1 component subunit beta: 129869996, 129889030, 129896659, 129899597; dihydrolipoyl dehydrogenase: 129880918, 129880934, 129883518, 129886097; pyruvate dehydrogenase E2 component (dihydrolipoyllysine-residue acetyltransferase): 129879968, 129891639, 129895451, 129899582, 129902512.
Phenylacetothiohydroximate <=> Benzyl-desulfoglucosinolate. UDP-glucose + Phenylacetothiohydroximate <=> UDP + Desulfoglucotropeolin (R03213, EC 2.4.1.195). Catalysed by N-hydroxythioamide S-beta-glucosyltransferase: 129875286, 129880289.
Caffeate <=> Caffeoyl-CoA. ATP + Caffeate + CoA <=> AMP + Diphosphate + Caffeoyl-CoA (R01943, EC 6.2.1.12). Catalysed by 4-coumarate--CoA ligase: 129872118, 129889662, 129891364, 129894098, 129894609, 129895380, 129895553, 129896250, 129899352, 129902591.
Caffeate <=> Ferulate. S-Adenosyl-L-methionine + Caffeate <=> S-Adenosyl-L-homocysteine + Ferulate (R03366, EC 2.1.1.68). Catalysed by caffeic acid 3-O-methyltransferase / acetylserotonin O-methyltransferase / flavone 3'-O-methyltransferase: 129877139, 129894354, 129900050, 129900634, 129900817.
Ferulate <=> Feruloyl-CoA. ATP + Ferulate + CoA <=> AMP + Diphosphate + Feruloyl-CoA (R02194, EC 6.2.1.12). Catalysed by 4-coumarate--CoA ligase: 129872118, 129889662, 129891364, 129894098, 129894609, 129895380, 129895553, 129896250, 129899352, 129902591.
4-Hydroxy-3-methoxy-benzaldehyde <=> Vanillylamine. 4-Hydroxy-3-methoxy-benzaldehyde + L-Alanine <=> Vanillylamine + Pyruvate (R12622, EC 2.6.1.119). Catalysed by vanillin aminotransferase: 129871395, 129890408.
(6E)-8-Methylnon-6-enoyl-CoA + Vanillylamine <=> Capsaicin. (6E)-8-Methylnon-6-enoyl-CoA + Vanillylamine <=> Capsaicin + CoA (R12626, EC 2.3.2.35). Catalysed by capsaicin synthase: 129874655, 129878763.
5-Hydroxyferuloyl-CoA <=> 5-Hydroxyconiferaldehyde. 5-Hydroxyferuloyl-CoA + NADPH + H+ <=> 5-Hydroxyconiferaldehyde + CoA + NADP+ (R06569, EC 1.2.1.44). Catalysed by cinnamoyl-CoA reductase: 129896469, 129900881.
5-Hydroxyconiferaldehyde <=> 5-Hydroxyconiferyl alcohol. 5-Hydroxyconiferaldehyde + NADPH + H+ <=> 5-Hydroxyconiferyl alcohol + NADP+ (R06570, EC 1.1.1.195). Catalysed by cinnamyl-alcohol dehydrogenase: 129872757, 129874738, 129875044, 129885598, 129890402, 129890443, 129895238; cinnamyl-alcohol dehydrogenase: 129872040, 129872606, 129873709, 129882732.
5-Hydroxyconiferyl alcohol <=> Sinapyl alcohol. 5-Hydroxyconiferyl alcohol + S-Adenosyl-L-methionine <=> Sinapyl alcohol + S-Adenosyl-L-homocysteine (R06577, EC 2.1.1.68). Catalysed by caffeic acid 3-O-methyltransferase / acetylserotonin O-methyltransferase / flavone 3'-O-methyltransferase: 129877139, 129894354, 129900050, 129900634, 129900817.
Sinapyl alcohol <=> Syringyl lignin (R03919, EC 1.11.1.7). Catalysed by peroxidase: 129869695, 129869914, 129870050, 129870051, 129870284, 129870927, 129871011, 129871029, 129871035, 129871047, 129871120, 129871741, 129871742, 129871743, 129872117, 129872707, 129872722, 129872723, 129873151, 129873520, 129873689, 129873693, 129873882, 129874207, 129874457, 129874564, 129874567, 129874659, 129874775, 129874796, 129875040, 129875188, 129875217, 129875600, 129876447, 129876546, 129876635, 129876657, 129876775, 129876782, 129876803, 129876997, 129877165, 129877773, 129877774, 129878827, 129880693, 129880854, 129882469, 129883619, 129884163, 129884164, 129884507, 129884581, 129884629, 129884943, 129884944, 129885004, 129885054, 129885112, 129885113, 129885170, 129885221, 129885781, 129886520, 129886530, 129886538, 129887390, 129887793, 129887794, 129888746, 129889466, 129890163, 129890172, 129890393, 129890424, 129891178, 129891873, 129891874, 129892094, 129892167, 129892184, 129892688, 129894938, 129895225, 129895694, 129896045, 129896084, 129896102, 129896105, 129896538, 129898476, 129900558, 129901331, 129901422, 129902754, 129902755, 129902797, 129903027, 129903241, 129903268, 129903730, 129903731, 129903761, 129903999, 129904168; peroxiredoxin 6: 129877137.
5-Hydroxyferuloyl-CoA <=> Sinapoyl-CoA. 5-Hydroxyferuloyl-CoA + S-Adenosyl-L-methionine <=> Sinapoyl-CoA + S-Adenosyl-L-homocysteine (R06578, EC 2.1.1.104). Catalysed by caffeoyl-CoA O-methyltransferase: 129873008, 129873009, 129873010, 129885569, 129902636.
Feruloyl-CoA <=> 6-Hydroxyferuloyl-CoA. Feruloyl-CoA + 2-Oxoglutarate + Oxygen <=> 6-Hydroxyferuloyl-CoA + Succinate + CO2 (R11549, EC 1.14.11.61). Catalysed by feruloyl-CoA 6-hydroxylase: 129884319, 129885041, 129904128.
Scopoletin <=> Scopolin. UDP-glucose + Scopoletin <=> UDP + Scopolin (R03594, EC 2.4.1.128). Catalysed by scopoletin glucosyltransferase: 129885576, 129885577.
Scopoletin <=> Fraxetin. Scopoletin + 2-Oxoglutarate + Oxygen <=> Fraxetin + Succinate + CO2 (R12222, EC 1.14.11.60). Catalysed by scopoletin 8-hydroxylase: 129903706, 129904688.
Fraxetin <=> Sideretin. Fraxetin + [Reduced NADPH---hemoprotein reductase] + Oxygen <=> Sideretin + [Oxidized NADPH---hemoprotein reductase] + H2O (R12223, EC 1.14.14.164). Catalysed by fraxetin 5-hydroxylase: 129895103.
Ferulate <=> 5-Hydroxyferulic acid. Ferulate + NADPH + H+ + Oxygen <=> 5-Hydroxyferulic acid + NADP+ + H2O (R07440, EC 1.14.13.-). Catalysed by ferulate-5-hydroxylase: 129873338, 129896108.
5-Hydroxyferulic acid <=> Sinapate. S-Adenosyl-L-methionine + 5-Hydroxyferulic acid <=> S-Adenosyl-L-homocysteine + Sinapate (R02379, EC 2.1.1.68). Catalysed by caffeic acid 3-O-methyltransferase / acetylserotonin O-methyltransferase / flavone 3'-O-methyltransferase: 129877139, 129894354, 129900050, 129900634, 129900817.
Sinapate <=> Sinapoyl-CoA. ATP + Sinapate + CoA <=> AMP + Diphosphate + Sinapoyl-CoA (R02221, EC 6.2.1.12). Catalysed by 4-coumarate--CoA ligase: 129872118, 129889662, 129891364, 129894098, 129894609, 129895380, 129895553, 129896250, 129899352, 129902591.
5-Hydroxyferulic acid <=> 5-Hydroxyferuloyl-CoA. 5-Hydroxyferulic acid + CoA + ATP <=> 5-Hydroxyferuloyl-CoA + AMP + Diphosphate (R06583, EC 6.2.1.12). Catalysed by 4-coumarate--CoA ligase: 129872118, 129889662, 129891364, 129894098, 129894609, 129895380, 129895553, 129896250, 129899352, 129902591.
L-Tyrosine <=> 3,4-Dihydroxy-L-phenylalanine. Oxygen + 2 L-Tyrosine <=> 2 3,4-Dihydroxy-L-phenylalanine (R00031, EC 1.10.3.1). Catalysed by polyphenol oxidase: 129875070, 129888430, 129889511, 129889512, 129889513, 129889515, 129889516.
3,4-Dihydroxy-L-phenylalanine <=> Dopamine. 3,4-Dihydroxy-L-phenylalanine <=> Dopamine + CO2 (R02080, EC 4.1.1.28). Catalysed by aromatic-L-amino-acid/L-tryptophan decarboxylase: 129882700.
Dopamine <=> 3,4-Dihydroxyphenylacetaldehyde. Dopamine + H2O + Oxygen <=> 3,4-Dihydroxyphenylacetaldehyde + Ammonia + Hydrogen peroxide (R04300, EC 1.4.3.21). Catalysed by primary-amine oxidase: 129880384, 129888980, 129889907, 129895277, 129901437.
L-Tyrosine <=> 3-(4-Hydroxyphenyl)pyruvate. L-Tyrosine + 2-Oxoglutarate <=> 3-(4-Hydroxyphenyl)pyruvate + L-Glutamate (R00734, EC 2.6.1.1, 2.6.1.5, 2.6.1.9). Catalysed by aspartate aminotransferase, chloroplastic: 129889088; tyrosine aminotransferase: 129876270, 129877595, 129882273, 129889761, 129892011, 129892349; histidinol-phosphate aminotransferase: 129871208; aspartate aminotransferase, cytoplasmic: 129889434, 129893470; aspartate aminotransferase, mitochondrial: 129877767, 129892425; bifunctional aspartate aminotransferase and glutamate/aspartate-prephenate aminotransferase: 129902433.
L-Tyrosine <=> Tyramine. L-Tyrosine <=> Tyramine + CO2 (R00736, EC 4.1.1.28). Catalysed by aromatic-L-amino-acid/L-tryptophan decarboxylase: 129882700.
Caffeic aldehyde <=> Caffeoyl-CoA. Caffeic aldehyde + CoA + NADP+ <=> Caffeoyl-CoA + NADPH + H+ (R01941, EC 1.2.1.44). Catalysed by cinnamoyl-CoA reductase: 129896469, 129900881.
Caffeic aldehyde <=> Caffeyl alcohol. Caffeic aldehyde + NADPH + H+ <=> Caffeyl alcohol + NADP+ (R06571, EC 1.1.1.195). Catalysed by cinnamyl-alcohol dehydrogenase: 129872757, 129874738, 129875044, 129885598, 129890402, 129890443, 129895238.
Caffeyl alcohol <=> Coniferyl alcohol. Caffeyl alcohol + S-Adenosyl-L-methionine <=> Coniferyl alcohol + S-Adenosyl-L-homocysteine (R06575, EC 2.1.1.68). Catalysed by caffeic acid 3-O-methyltransferase / acetylserotonin O-methyltransferase / flavone 3'-O-methyltransferase: 129877139, 129894354, 129900050, 129900634, 129900817.
Coniferyl alcohol <=> Coniferin. UDP-glucose + Coniferyl alcohol <=> UDP + Coniferin (R02594, EC 2.4.1.111). Catalysed by coniferyl-alcohol glucosyltransferase: 129875100.
Coniferyl alcohol <=> Guaiacyl lignin (R02596, EC 1.11.1.7). Catalysed by peroxidase: 129869695, 129869914, 129870050, 129870051, 129870284, 129870927, 129871011, 129871029, 129871035, 129871047, 129871120, 129871741, 129871742, 129871743, 129872117, 129872707, 129872722, 129872723, 129873151, 129873520, 129873689, 129873693, 129873882, 129874207, 129874457, 129874564, 129874567, 129874659, 129874775, 129874796, 129875040, 129875188, 129875217, 129875600, 129876447, 129876546, 129876635, 129876657, 129876775, 129876782, 129876803, 129876997, 129877165, 129877773, 129877774, 129878827, 129880693, 129880854, 129882469, 129883619, 129884163, 129884164, 129884507, 129884581, 129884629, 129884943, 129884944, 129885004, 129885054, 129885112, 129885113, 129885170, 129885221, 129885781, 129886520, 129886530, 129886538, 129887390, 129887793, 129887794, 129888746, 129889466, 129890163, 129890172, 129890393, 129890424, 129891178, 129891873, 129891874, 129892094, 129892167, 129892184, 129892688, 129894938, 129895225, 129895694, 129896045, 129896084, 129896102, 129896105, 129896538, 129898476, 129900558, 129901331, 129901422, 129902754, 129902755, 129902797, 129903027, 129903241, 129903268, 129903730, 129903731, 129903761, 129903999, 129904168; peroxiredoxin 6: 129877137.
Coniferyl alcohol <=> 5-Hydroxyconiferyl alcohol. Coniferyl alcohol + NADPH + H+ + Oxygen <=> 5-Hydroxyconiferyl alcohol + NADP+ + H2O (R06573, EC 1.14.13.-). Catalysed by ferulate-5-hydroxylase: 129873338, 129896108.
Caffeic aldehyde <=> Coniferyl aldehyde. Caffeic aldehyde + S-Adenosyl-L-methionine <=> Coniferyl aldehyde + S-Adenosyl-L-homocysteine (R06574, EC 2.1.1.68). Catalysed by caffeic acid 3-O-methyltransferase / acetylserotonin O-methyltransferase / flavone 3'-O-methyltransferase: 129877139, 129894354, 129900050, 129900634, 129900817.
Coniferyl aldehyde <=> Ferulate. Coniferyl aldehyde + H2O + NAD+ <=> Ferulate + NADH + H+ (R05700, EC 1.2.1.68). Catalysed by coniferyl-aldehyde dehydrogenase: 129870719.
Coniferyl aldehyde <=> Ferulate. Coniferyl aldehyde + H2O + NADP+ <=> Ferulate + NADPH + H+ (R05701, EC 1.2.1.68). Catalysed by coniferyl-aldehyde dehydrogenase: 129870719.
4-Coumaryl alcohol <=> 4-Hydroxycinnamyl alcohol 4-D-glucoside. UDP-glucose + 4-Coumaryl alcohol <=> UDP + 4-Hydroxycinnamyl alcohol 4-D-glucoside (R04005, EC 2.4.1.111). Catalysed by coniferyl-alcohol glucosyltransferase: 129875100.
4-Coumaryl alcohol <=> p-Hydroxyphenyl lignin (R04007, EC 1.11.1.7). Catalysed by peroxidase: 129869695, 129869914, 129870050, 129870051, 129870284, 129870927, 129871011, 129871029, 129871035, 129871047, 129871120, 129871741, 129871742, 129871743, 129872117, 129872707, 129872722, 129872723, 129873151, 129873520, 129873689, 129873693, 129873882, 129874207, 129874457, 129874564, 129874567, 129874659, 129874775, 129874796, 129875040, 129875188, 129875217, 129875600, 129876447, 129876546, 129876635, 129876657, 129876775, 129876782, 129876803, 129876997, 129877165, 129877773, 129877774, 129878827, 129880693, 129880854, 129882469, 129883619, 129884163, 129884164, 129884507, 129884581, 129884629, 129884943, 129884944, 129885004, 129885054, 129885112, 129885113, 129885170, 129885221, 129885781, 129886520, 129886530, 129886538, 129887390, 129887793, 129887794, 129888746, 129889466, 129890163, 129890172, 129890393, 129890424, 129891178, 129891873, 129891874, 129892094, 129892167, 129892184, 129892688, 129894938, 129895225, 129895694, 129896045, 129896084, 129896102, 129896105, 129896538, 129898476, 129900558, 129901331, 129901422, 129902754, 129902755, 129902797, 129903027, 129903241, 129903268, 129903730, 129903731, 129903761, 129903999, 129904168; peroxiredoxin 6: 129877137.
5-O-Caffeoylshikimic acid <=> Caffeate. 5-O-Caffeoylshikimic acid + H2O <=> Caffeate + Shikimate (R10701, EC 3.1.1.-). Catalysed by caffeoylshikimate esterase: 129871522, 129874724, 129879962, 129882946, 129895326.
Sinapoyl aldehyde <=> Sinapoyl-CoA. Sinapoyl aldehyde + CoA + NADP+ <=> Sinapoyl-CoA + NADPH + H+ (R02220, EC 1.2.1.44). Catalysed by cinnamoyl-CoA reductase: 129896469, 129900881.
Sinapoyl aldehyde <=> Sinapate. Sinapoyl aldehyde + NAD+ + H2O <=> Sinapate + NADH + H+ (R07441, EC 1.2.1.68). Catalysed by coniferyl-aldehyde dehydrogenase: 129870719.
Sinapoyl aldehyde <=> Sinapate. Sinapoyl aldehyde + NADP+ + H2O <=> Sinapate + NADPH + H+ (R07442, EC 1.2.1.68). Catalysed by coniferyl-aldehyde dehydrogenase: 129870719.
Geranylgeranyl diphosphate <=> Phytyl diphosphate. Geranylgeranyl diphosphate + 3 H+ + 3 NADPH <=> Phytyl diphosphate + 3 NADP+ (R02063, EC 1.3.1.83). Catalysed by geranylgeranyl diphosphate/geranylgeranyl-bacteriochlorophyllide a reductase: 129884876, 129896300.
Geranylgeranyl diphosphate <=> all-trans-Nonaprenyl diphosphate. Geranylgeranyl diphosphate + 5 Isopentenyl diphosphate <=> all-trans-Nonaprenyl diphosphate + 5 Diphosphate (R09251, EC 2.5.1.85). Catalysed by all-trans-nonaprenyl-diphosphate synthase: 129891976.
Geranylgeranyl diphosphate <=> (E,E)-Geranyllinalool. Geranylgeranyl diphosphate + H2O <=> (E,E)-Geranyllinalool + Diphosphate (R10533, EC 4.2.3.144). Catalysed by geranyllinalool synthase: 129896507.
(E,E)-Geranyllinalool <=> (E,E)-4,8,12-Trimethyltrideca-1,3,7,11-tetraene. (E,E)-Geranyllinalool + [Reduced NADPH---hemoprotein reductase] + Oxygen <=> (E,E)-4,8,12-Trimethyltrideca-1,3,7,11-tetraene + But-3-en-2-one + [Oxidized NADPH---hemoprotein reductase] + 2 H2O (R10562, EC 1.14.14.58). Catalysed by trimethyltridecatetraene/dimethylnonatriene synthase: 129882716.
ent-7alpha-Hydroxykaur-16-en-19-oic acid <=> 6beta,7beta-Dihydroxykaurenoic acid. ent-7alpha-Hydroxykaur-16-en-19-oic acid + [Reduced NADPH---hemoprotein reductase] + Oxygen <=> 6beta,7beta-Dihydroxykaurenoic acid + [Oxidized NADPH---hemoprotein reductase] + H2O (R06296, EC 1.14.14.107). Catalysed by ent-kaurenoic acid monooxygenase: 129886826, 129895083, 129900283.
all-trans-Neurosporene <=> beta-Zeacarotene (R04801, EC 5.5.1.19). Catalysed by lycopene beta-cyclase: 129870038, 129877083.
Dimethylallyl diphosphate <=> tRNA containing 6-isopentenyladenosine. Dimethylallyl diphosphate + tRNA adenine <=> Diphosphate + tRNA containing 6-isopentenyladenosine (R01122, EC 2.5.1.75). Catalysed by tRNA dimethylallyltransferase: 129870654, 129904278.
cis-Zeatin <=> O-beta-D-Glucopyranosyl-cis-zeatin. UDP-glucose + cis-Zeatin <=> UDP + O-beta-D-Glucopyranosyl-cis-zeatin (R07260, EC 2.4.1.215). Catalysed by cis-zeatin O-glucosyltransferase: 129869885, 129869886, 129870290, 129870320, 129870349, 129870422, 129870462, 129870464, 129871311, 129871412, 129871443, 129871555, 129871753, 129871754, 129876402, 129876445, 129876559, 129876583, 129877295, 129877431, 129880118, 129880940, 129892590, 129893013, 129900185, 129901220, 129903808, 129903810, 129903812, 129903815, 129904595, 129904596.
Dimethylallyl diphosphate <=> N6-(delta2-Isopentenyl)-adenosine 5'-monophosphate. Dimethylallyl diphosphate + AMP <=> Diphosphate + N6-(delta2-Isopentenyl)-adenosine 5'-monophosphate (R04038, EC 2.5.1.27). Catalysed by adenylate dimethylallyltransferase (cytokinin synthase): 129870713, 129874234, 129881754, 129884924.
